Lipopolysaccharide Biosynthesis / Recycling in Methylacidiphilum fumariolicum SolV
Subsystem of KBase model GCF_000953475.1, a genome-scale metabolic model of Methylacidiphilum fumariolicum SolV. It holds 10 reactions.
The model file names no subsystems; reactions are grouped by the subsystem or pathway that their identifiers have in BiGG, VMH, KEGG or MetaCyc, so a group may be only a fragment of its pathway.

- ATP + heptosyl-heptosyl-kdo2-lipidA => ADP + 4 H+ + phospho-heptosyl-heptosyl-kdo2-lipidA in the cytosol. LPS heptose kinase I (LPS core synthesis), no gene assigned.
- ADP-L-glycero-D-manno-heptose + phospho-heptosyl-heptosyl-kdo2-lipidA => ADP + heptosyl-phospho-heptosyl-heptosyl-kdo2-lipidA in the cytosol. heptosyltransferase III (LPS core synthesis), no gene assigned.
- ATP + heptosyl-phospho-heptosyl-heptosyl-kdo2-lipidA => ADP + H+ + phospho-heptosyl-phospho-heptosyl-heptosyl-kdo2-lipidA in the cytosol. LPS heptose kinase II (LPS core synthesis), no gene assigned.
- CMP-KDO + phospho-heptosyl-phospho-heptosyl-heptosyl-kdo2-lipidA => CMP + H+ + kdo-phospho-heptosyl-phospho-heptosyl-heptosyl-kdo2-lipidA in the cytosol. 3-deoxy-D-manno-octulosonic acid transferase III (LPS core biosynthesis), no gene assigned.
- 4 H+ + dTDP-rhamnose + kdo-phospho-heptosyl-phospho-heptosyl-heptosyl-kdo2-lipidA => dTDP + inner core oligosaccharide lipid A in the cytosol. rhamnosyltransferase I (LPS core biosynthesis), no gene assigned.
- UDP-glucose + inner core oligosaccharide lipid A => UDP + 4 H+ + glucosyl-inner core oligosaccharide lipid A in the cytosol. glucosyltransferase I (LPS core synthesis), no gene assigned.
- UDP-glucose + glucosyl-inner core oligosaccharide lipid A => UDP + galactosyl-glucosyl-inner core oligosaccharide lipid A in the cytosol. galactosyltransferase I (LPS core synthesis), no gene assigned.
- UDP-glucose + galactosyl-glucosyl-inner core oligosaccharide lipid A => UDP + glucosyl-galactosyl-glucosyl-inner core oligosaccharide lipid A in the cytosol. glucosyltransferase II (LPS core synthesis), no gene assigned.
- UDP-glucose + glucosyl-galactosyl-glucosyl-inner core oligosaccharide lipid A => UDP + glucosyl-glucosyl-galactosyl-glucosyl-inner core oligosaccharide lipid A in the cytosol. glucosyltransferase III (LPS core synthesis), no gene assigned.
- ADP-L-glycero-D-manno-heptose + glucosyl-glucosyl-galactosyl-glucosyl-inner core oligosaccharide lipid A => ADP + core oligosaccharide lipid A in the cytosol. heptosyltransferase IV (LPS core synthesis), no gene assigned.